Vitamin B6 metabolism in Gardnerella vaginalis
Subsystem of 2702.174 (emmamglass/bacterialvaginosis_interactions), a genome-scale metabolic model of Gardnerella vaginalis. It holds 3 reactions and 2 genes.
The model file names no subsystems; reactions are grouped by the subsystem or pathway that their identifiers have in BiGG, VMH, KEGG or MetaCyc, so a group may be only a fragment of its pathway.
Identifiers like gva:HMPREF0424_1019 are KEGG genes, often of other species, which seem to stand in for this genome's matching genes.

1. O-Phospho-4-hydroxy-L-threonine phospho-lyase (adding water) (rxn03446_c), EC 4.2.3.1
   4-(Phosphonooxy)-threonine + H2O → 4-Hydroxy-L-threonine + Phosphate  (cytosol)
   Genes: gva:HMPREF0424_1019

2. PYRIDOXINE-4-DEHYDROGENASE-RXN (rxn38275_c), EC 1.1.1.65
   Pyridoxol + NADP ⇌ Pyridoxal + NADPH + H+  (cytosol)
   Genes: gva:HMPREF0424_0214

3. pyridoxal-5'-phosphate phosphohydrolase (rxn00123_c), EC 3.1.3.74
   Pyridoxal phosphate + H2O → Pyridoxal + Phosphate  (cytosol)

Genes: gva:HMPREF0424_1019, gva:HMPREF0424_0214